Nitrogen metabolism in an organism or community that the file does not name
Subsystem of RPal_CGA009_base (Unsaif/metabolic_modelling_advancements), a genome-scale metabolic model of an organism or community that the file does not name. It holds 9 reactions and 12 genes.
The model file names no subsystems; reactions are grouped by the subsystem or pathway that their identifiers have in BiGG, VMH, KEGG or MetaCyc, so a group may be only a fragment of its pathway.

1. Allantoinase, EC 3.5.2.5
   Allantoin + H2O → Allantoate + H+  (cytosol)

2. Cyanate aminohydrolase, EC 4.2.1.104
   Cyanate + 3 H+ + Bicarbonate → 2 CO2 + Ammonium  (cytosol)
   Genes: WP_011157670.1

3. GLYCL 2, EC 2.1.2.10
   CO2 + 5,10-Methylenetetrahydrofolate + Nicotinamide adenine dinucleotide - reduced + Ammonium → Glycine + Nicotinamide adenine dinucleotide + 5,6,7,8-Tetrahydrofolate  (cytosol)
   Genes: WP_011159384.1

4. Nitrous oxide reductase (nadh), EC 1.7.99.6
   H+ + Nitrous oxide + Nicotinamide adenine dinucleotide - reduced → H2O + Nicotinamide adenine dinucleotide + Nitrogen  (cytosol)

5. Nitrogenase
   16 ATP + 16 H2O + 4 Ferredoxin (reduced form 4:2) + Nitrogen → 16 ADP + 6 H+ + H2 + 2 Ammonium + 16 Phosphate + 4 Ferredoxin (oxidized form 4:2)  (cytosol)
   Genes: WP_011160144.1 and WP_011160147.1 and WP_011160149.1 and WP_011160150.1 and WP_011160151.1 and WP_011160152.1 and WP_011160162.1

6. Ferredoxin-Nitrite Reductase, EC 1.7.7.1
   8 H+ + Nitrite + 6 Reduced ferredoxin → 2 H2O + Ammonium + 6 Oxidized ferredoxin  (cytosol)
   Genes: WP_011159249.1

7. Nitric Oxide reductase (cytochrome b) periplasmic
   Menaquinol 8 [cytosol] + 2 Nitric oxide [periplasm] → Menaquinone 8 [cytosol] + H2O [periplasm] + Nitrous oxide [periplasm]
   Genes: WP_042440902.1

8. Ureidoglycolate hydrolase, EC 3.5.3.19
   2 H+ + H2O + (-)-Ureidoglycolate → CO2 + Glyoxylate + 2 Ammonium  (cytosol)
   Genes: WP_011156122.1

9. Nitrate reductase (Ubiquinol-8)
   Nitrate [periplasm] + Ubiquinol-8 [cytosol] → H2O [periplasm] + Nitrite [periplasm] + Ubiquinone-8 [cytosol]
   Rhea 29123, 29124; MetaNetX MNXR101987

Genes: WP_011157670.1, WP_011159384.1, WP_011160144.1, WP_011160147.1, WP_011160149.1, WP_011160150.1, WP_011160151.1, WP_011160152.1, WP_011160162.1, WP_011159249.1, WP_042440902.1, WP_011156122.1